Path2Models BMID000000140889: Purine metabolism
Organism: Bacillus tusciae (strain DSM 2912 / NBRC 15312 / T2)
73 reactions and 55 genes.
The model assigns no subsystems; reactions are grouped by the KEGG pathway of their KEGG reaction, so a group may be only a fragment of its pathway. Arrows are two-way because the pipeline did not curate directions.

1. ATP:pyruvate 2-O-phosphotransferase (MNXR4545_i), EC 2.7.1.40
   pyruvate + ATP ⇌ H(+) + ADP + phosphoenolpyruvate  (intracellular)
   Genes: Btus_2430 or Btus_1753
   KEGG R00200

2. GTP:pyruvate 2-O-phosphotransferase (MNXR59149_i), EC 2.7.1.40
   H(+) + pyruvate + GTP ⇌ H(+) + GDP(2-) + phosphoenolpyruvate  (intracellular)
   Genes: Btus_2430 or Btus_1753
   KEGG R00430

3. 2'-Deoxyguanosine 5'-diphosphate:oxidized-thioredoxin 2'-oxidoreductase (MNXR55888_i), EC 1.17.4.1
   thioredoxin + GDP(2-) ⇌ thioredoxin disulfide + H2O + dGDP  (intracellular)
   Genes: Btus_0448 or Btus_1062
   KEGG R02019

4. ATP:dGMP phosphotransferase (MNXR55214_i), EC 2.7.4.12, 2.7.4.8
   dGDP + ADP ⇌ ATP + dGMP(2-)  (intracellular)
   Genes: Btus_1417
   KEGG R02090

5. 2'-Deoxyguanosine 5'-triphosphate diphosphohydrolase (MNXR3894_i), EC 3.5.4.25, 3.6.1.-, 3.6.1.19, 3.6.1.23, 3.6.1.55, 3.6.1.56
   H2O + dGTP(3-) ⇌ H(+) + diphosphate(3-) + dGMP(2-)  (intracellular)
   Genes: Btus_0079 or Btus_0641
   KEGG R01855

6. 5-phosphoribosylamine:diphosphate phospho-alpha-D-ribosyltransferase (glutamate-amidating) (MNXR55597_i), EC 2.4.2.14
   H2O + L-glutamine zwitterion + 5-phosphoribosyl diphosphate ⇌ diphosphate(3-) + 5-phosphonato-D-ribosylaminium(1-) + L-glutamate  (intracellular)
   Genes: Btus_0819
   KEGG R01072

7. Xanthosine-5'-phosphate:L-glutamine amido-ligase (AMP-forming) (MNXR32727_i), EC 6.3.4.1, 6.3.5.2
   H2O + 5'-xanthylate(2-) + ATP + L-glutamine zwitterion ⇌ 2 H(+) + diphosphate(3-) + GMP(3-) + AMP + L-glutamate  (intracellular)
   Genes: Btus_0263
   KEGG R01231

8. 5'-Phosphoribosylformylglycinamide:L-glutamine amido-ligase (ADP-forming) (MNXR55855_i), EC 6.3.5.3
   H2O + ATP + L-glutamine zwitterion + N(2)-formyl-N(1)-(5-phospho-D-ribosyl)glycinamide(2-) ⇌ H(+) + 2-(Formamido)-N1-(5-prime-phosphoribosyl)acetamidine + ADP + L-glutamate + phosphate  (intracellular)
   Genes: Btus_0816 or Btus_0817 or Btus_0818
   KEGG R04463

9. 2-(Formamido)-N1-(5-phosphoribosyl)acetamidine cyclo-ligase (ADP-forming) (MNXR55853_i), EC 6.3.3.1
   H(+) + ATP + 2-(Formamido)-N1-(5-prime-phosphoribosyl)acetamidine ⇌ H(+) + 5-amino-1-(5-phosphonato-D-ribosyl)imidazol-3-ium + ADP + phosphate  (intracellular)
   Genes: Btus_0820
   KEGG R04208

10. Xanthosine-5'-phosphate:ammonia ligase (AMP-forming) (MNXR2788_i), EC 6.3.4.1, 6.3.5.2
   2 H(+) + diphosphate(3-) + GMP(3-) + AMP ⇌ NH4(+) + 5'-xanthylate(2-) + ATP  (intracellular)
   Genes: Btus_0263
   KEGG R01230

11. allantoate amidinohydrolase (decarboxylating) (MNXR56553_i), EC 3.5.3.9
   2 H(+) + H2O + allantoate ⇌ CO(2) + NH4(+) + (S)-2-ureidoglycine  (intracellular)
   Genes: Btus_2022
   KEGG R02423

12. Urea amidohydrolase (MNXR5297_i), EC 3.5.1.5
   2 H(+) + urea + H2O ⇌ CO(2) + 2 NH4(+)  (intracellular)
   Genes: Btus_2192
   KEGG R00131

13. 2-oxo-4-hydroxy-4-carboxy-5-ureidoimidazoline decarboxylase (MNXR60197_i), EC 4.1.1.-, 4.1.1.n1
   H(+) + 5-hydroxy-2-oxo-4-ureido-2,5-dihydro-1H-imidazole-5-carboxylate ⇌ CO(2) + Allantoin  (intracellular)
   Genes: Btus_2020
   KEGG R06604, R06605

14. Allantoin amidohydrolase (MNXR55024_i), EC 3.5.2.5
   H2O + Allantoin ⇌ H(+) + allantoate  (intracellular)
   Genes: Btus_2024
   KEGG R02424, R02425

15. Deoxyadenosine aminohydrolase (MNXR1403_i), EC 3.5.4.17, 3.5.4.4
   H(+) + H2O + 2'-deoxyadenosine ⇌ NH4(+) + 2'-deoxyinosine  (intracellular)
   Genes: Btus_2009
   KEGG R02556

16. Deoxyinosine:orthophosphate ribosyltransferase (MNXR4527_i), EC 2.4.2.1, 2.4.2.4
   hypoxanthine + 2-deoxy-alpha-D-ribose 1-phosphate(2-) ⇌ phosphate + 2'-deoxyinosine  (intracellular)
   Genes: Btus_1326
   KEGG R02748

17. Adenosine aminohydrolase (MNXR466_i), EC 3.5.4.4
   H(+) + H2O + adenosine ⇌ NH4(+) + inosine  (intracellular)
   Genes: Btus_2009
   KEGG R01560

18. inosine:phosphate alpha-D-ribosyltransferase (MNXR4526_i), EC 2.4.2.1, 2.4.2.15, 2.4.2.44
   hypoxanthine + alpha-D-ribose 1-phosphate(2-) ⇌ inosine + phosphate  (intracellular)
   Genes: Btus_1326
   KEGG R01863

19. Adenine aminohydrolase (MNXR473_i), EC 3.5.4.2
   H(+) + adenine + H2O ⇌ NH4(+) + hypoxanthine  (intracellular)
   Genes: Btus_1999
   KEGG R01244

20. IMP:diphosphate phospho-D-ribosyltransferase (MNXR55640_i), EC 2.4.2.8
   hypoxanthine + 5-phosphoribosyl diphosphate ⇌ diphosphate(3-) + IMP(2-)  (intracellular)
   Genes: Btus_0096
   KEGG R01132

21. IMP:L-aspartate ligase (GDP-forming) (MNXR54990_i), EC 6.3.4.4
   H(+) + IMP(2-) + L-aspartate(1-) + GTP ⇌ 2 H(+) + GDP(2-) + N(6)-(1,2-dicarboxylatoethyl)-AMP(4-) + phosphate  (intracellular)
   Genes: Btus_3298
   KEGG R01135

22. N6-(1,2-dicarboxyethyl)AMP AMP-lyase (fumarate-forming) (MNXR514_i), EC 4.3.2.2
   AMP + fumarate(2-) ⇌ N(6)-(1,2-dicarboxylatoethyl)-AMP(4-)  (intracellular)
   Genes: Btus_0814
   KEGG R01083

23. ATP:GMP phosphotransferase (MNXR55568_i), EC 2.7.4.8
   H(+) + GMP(3-) + ATP ⇌ GDP(2-) + ADP  (intracellular)
   Genes: Btus_1417
   KEGG R00332

24. polyribonucleotide:phosphate guanylyltransferase (MNXR59154_i), EC 2.7.7.8
   A 3'-phosphopolynucleotide + phosphate ⇌ GDP(2-) + A 3'-phosphopolynucleotide  (intracellular)
   Genes: Btus_1547
   KEGG R00439

25. polyribonucleotide:phosphate adenylyltransferase (MNXR59152_i), EC 2.7.7.8
   A 3'-phosphopolynucleotide + phosphate ⇌ A 3'-phosphopolynucleotide + ADP  (intracellular)
   Genes: Btus_1547
   KEGG R00437

26. ATP:polynucleotide adenylyltransferase (MNXR59150_i), EC 2.7.7.19, 2.7.7.48, 2.7.7.6
   ATP + A 3'-phosphopolynucleotide ⇌ diphosphate(3-) + A 3'-phosphopolynucleotide  (intracellular)
   Genes: Btus_0145 or Btus_0146 or Btus_0182 or Btus_1418 or Btus_3272
   KEGG R00435

27. GTP:RNA guanylyltransferase (DNA-directed) (MNXR59156_i), EC 2.7.7.48, 2.7.7.6
   A 3'-phosphopolynucleotide + GTP ⇌ diphosphate(3-) + A 3'-phosphopolynucleotide  (intracellular)
   Genes: Btus_0145 or Btus_0146 or Btus_0182 or Btus_1418 or Btus_3272
   KEGG R00441

28. Deoxyadenosine 5'-triphosphate:DNA deoxynucleotidyltransferase (DNA-directed) (MNXR14582_i), EC 2.7.7.7
   diphosphate(3-) + DNA ⇌ dATP + DNA  (intracellular)
   Genes: Btus_0003 or Btus_0035 or Btus_0046 or Btus_0622 or Btus_1217 or Btus_1536 or Btus_2426 or Btus_2437
   KEGG R00375

29. ATP:dADP phosphotransferase (MNXR55765_i), EC 2.7.4.6
   ATP + dADP ⇌ dATP + ADP  (intracellular)
   Genes: Btus_1753 or Btus_2430
   KEGG R01137

30. dATP:pyruvate 2-O-phosphotransferase (MNXR59224_i), EC 2.7.1.40
   pyruvate + dATP ⇌ H(+) + dADP + phosphoenolpyruvate  (intracellular)
   Genes: Btus_2430 or Btus_1753
   KEGG R01138

31. 2'-Deoxyadenosine 5'-diphosphate:oxidized-thioredoxin 2'-oxidoreductase (MNXR55886_i), EC 1.17.4.1
   thioredoxin + ADP ⇌ thioredoxin disulfide + H2O + dADP  (intracellular)
   Genes: Btus_0448 or Btus_1062
   KEGG R02017

32. ATP:dAMP phosphotransferase (MNXR55198_i), EC 2.7.4.11, 2.7.4.3
   dADP + ADP ⇌ ATP + dAMP  (intracellular)
   Genes: Btus_0174
   KEGG R01547

33. dGTP:pyruvate 2-O-phosphotransferase (MNXR59293_i), EC 2.7.1.40
   pyruvate + dGTP(3-) ⇌ H(+) + dGDP + phosphoenolpyruvate  (intracellular)
   Genes: Btus_2430 or Btus_1753
   KEGG R01858

34. ATP:dGDP phosphotransferase (MNXR55762_i), EC 2.7.4.6
   H(+) + ATP + dGDP ⇌ dGTP(3-) + ADP  (intracellular)
   Genes: Btus_1753 or Btus_2430
   KEGG R01857

35. Deoxyguanosine 5'-triphosphate:DNA deoxynucleotidyltransferase (DNA-directed) (MNXR14583_i), EC 2.7.7.7
   diphosphate(3-) + DNA ⇌ dGTP(3-) + DNA  (intracellular)
   Genes: Btus_0003 or Btus_0035 or Btus_0046 or Btus_0622 or Btus_1217 or Btus_1536 or Btus_2426 or Btus_2437
   KEGG R00376

36. AMP:diphosphate phospho-D-ribosyltransferase (MNXR54984_i), EC 2.4.2.7, 2.4.2.8
   adenine + 5-phosphoribosyl diphosphate ⇌ diphosphate(3-) + AMP  (intracellular)
   Genes: Btus_0994
   KEGG R00190

37. XMP:pyrophosphate phosphoribosyltransferase (MNXR56050_i), EC 2.4.2.22, 2.4.2.8
   9H-xanthine + 5-phosphoribosyl diphosphate ⇌ diphosphate(3-) + 5'-xanthylate(2-)  (intracellular)
   Genes: Btus_0096
   KEGG R02142

38. GMP:diphosphate 5-phospho-alpha-D-ribosyltransferase (MNXR55611_i), EC 2.4.2.22, 2.4.2.7, 2.4.2.8
   guanine + 5-phosphoribosyl diphosphate ⇌ diphosphate(3-) + GMP(3-)  (intracellular)
   Genes: Btus_0096 or Btus_0994
   KEGG R01229

39. GTP diphosphohydrolase (diphosphate-forming) (MNXR3897_i), EC 3.5.4.25, 3.6.1.19, 3.6.1.55, 3.6.1.8, 3.6.1.9
   H2O + GTP ⇌ H(+) + diphosphate(3-) + GMP(3-)  (intracellular)
   Genes: Btus_0079 or Btus_0641
   KEGG R00426

40. ATP:sulfate adenylyltransferase (MNXR4764_i), EC 2.7.7.4
   H(+) + ATP + sulfate ⇌ diphosphate(3-) + adenosine 5'-phosphosulfate  (intracellular)
   Genes: Btus_0195
   KEGG R00529

41. Inosine 5'-triphosphate pyrophosphohydrolase (MNXR3904_i), EC 3.6.1.-, 3.6.1.19, 3.6.1.8
   H2O + ITP(3-) ⇌ H(+) + diphosphate(3-) + IMP(2-)  (intracellular)
   Genes: Btus_0079 or Btus_0641
   KEGG R00720

42. IMP:NAD+ oxidoreductase (MNXR3100_i), EC 1.1.1.205
   H(+) + NADH(2-) + 5'-xanthylate(2-) ⇌ IMP(2-) + H2O + NAD(+)  (intracellular)
   Genes: Btus_0009
   KEGG R01130

43. IMP 1,2-hydrolase (decyclizing) (MNXR3099_i), EC 2.1.2.3, 3.5.4.10
   IMP(2-) + H2O ⇌ 5-formamido-1-(5-phospho-D-ribosyl)imidazole-4-carboxamide(2-)  (intracellular)
   Genes: Btus_0822
   KEGG R01127

44. 10-Formyltetrahydrofolate:5'-phosphoribosyl-5-amino-4-imidazolecarboxamide formyltransferase (MNXR588_i), EC 2.1.2.3
   10-formyltetrahydrofolate(2-) + 5-amino-1-(5-phospho-D-ribosyl)imidazole-4-carboxamide(2-) ⇌ 5-formamido-1-(5-phospho-D-ribosyl)imidazole-4-carboxamide(2-) + (6S)-5,6,7,8-tetrahydrofolate  (intracellular)
   Genes: Btus_0822 or Btus_0821
   KEGG R04560

45. 5-formaminoimidazole-4-carboxamide-1-beta-D-ribofuranosyl 5'-monophosphate synthetase (MNXR589_i), EC 6.3.4.-
   ATP + 5-amino-1-(5-phospho-D-ribosyl)imidazole-4-carboxamide(2-) + formate ⇌ 5-formamido-1-(5-phospho-D-ribosyl)imidazole-4-carboxamide(2-) + ADP + phosphate  (intracellular)
   Genes: Btus_0822
   KEGG R06975

46. 10-Formyltetrahydrofolate:5'-phosphoribosylglycinamide formyltransferase (MNXR2551_i), EC 2.1.2.2
   H(+) + N(2)-formyl-N(1)-(5-phospho-D-ribosyl)glycinamide(2-) + (6S)-5,6,7,8-tetrahydrofolate ⇌ 10-formyltetrahydrofolate(2-) + N(1)-(5-phospho-D-ribosyl)glycinamide(1-)  (intracellular)
   Genes: Btus_0821 or Btus_0822
   KEGG R04325

47. 5-Phospho-D-ribosylamine:glycine ligase (ADP-forming) (MNXR4421_i), EC 6.3.4.13
   H(+) + N(1)-(5-phospho-D-ribosyl)glycinamide(1-) + ADP + phosphate ⇌ glycine + ATP + 5-phosphonato-D-ribosylaminium(1-)  (intracellular)
   Genes: Btus_0823
   KEGG R04144

48. 5'-Inosinate phosphoribohydrolase (MNXR56494_i), EC 3.2.2.12
   hypoxanthine + D-ribose 5-phosphate ⇌ IMP(2-) + H2O  (intracellular)
   Genes: Btus_0096
   KEGG R01128

49. urate,NADH:oxygen oxidoreductase (5-hydroxyisourate forming) (MNXR8992_i), EC 1.14.13.113
   H(+) + NADH(2-) + dioxygen + 7,9-dihydro-1H-purine-2,6,8(3H)-trione ⇌ 5-hydroxyisouric acid + H2O + NAD(+)  (intracellular)
   Genes: Btus_2019
   KEGG R09514

50. Urate:oxygen oxidoreductase (MNXR7357_i), EC 1.7.3.3
   H2O + dioxygen + 7,9-dihydro-1H-purine-2,6,8(3H)-trione ⇌ 5-hydroxyisouric acid + hydrogen peroxide  (intracellular)
   Genes: Btus_2019
   KEGG R02106

51. 5-hydroxyisourate amidohydrolase (MNXR8375_i), EC 3.5.2.17
   H(+) + 5-hydroxy-2-oxo-4-ureido-2,5-dihydro-1H-imidazole-5-carboxylate ⇌ 5-hydroxyisouric acid + H2O  (intracellular)
   Genes: Btus_2018
   KEGG R06601

52. XTP pyrophosphohydrolase (MNXR3896_i), EC 3.6.1.-, 3.6.1.19
   H(+) + diphosphate(3-) + 5'-xanthylate(2-) ⇌ XTP(3-) + H2O  (intracellular)
   Genes: Btus_0079 or Btus_0641
   KEGG R02720

53. 2'-Deoxyinosine-5'-triphosphate pyrophosphohydrolase (MNXR55792_i), EC 3.6.1.-, 3.6.1.19
   dITP + H2O ⇌ H(+) + diphosphate(3-) + dIMP  (intracellular)
   Genes: Btus_0079 or Btus_0641
   KEGG R03531

54. 1-(5'-Phosphoribosyl)-5-amino-4-imidazolecarboxamide:pyrophosphate phosphoribosyltransferase (MNXR54985_i), EC 2.4.2.7
   5-phosphoribosyl diphosphate + 5-amino-4-imidazolecarboxyamide ⇌ diphosphate(3-) + 5-amino-1-(5-phospho-D-ribosyl)imidazole-4-carboxamide(2-)  (intracellular)
   Genes: Btus_0994
   KEGG R04378

55. 1-(5'-Phosphoribosyl)-5-amino-4-(N-succinocarboxamide)-imidazole AMP-lyase (MNXR515_i), EC 4.3.2.2
   (2S)-2-[5-amino-1-(5-O-phosphonato-beta-D-ribosyl)imidazole-4-carboxamido]succinate ⇌ 5-amino-1-(5-phospho-D-ribosyl)imidazole-4-carboxamide(2-) + fumarate(2-)  (intracellular)
   Genes: Btus_0814
   KEGG R04559

56. ATP:GDP phosphotransferase (MNXR55757_i), EC 2.7.4.6, 2.7.4.8
   H(+) + GTP + ADP ⇌ ATP + GDP(2-)  (intracellular)
   Genes: Btus_1753 or Btus_2430
   KEGG R00330

57. ATP:D-ribose-5-phosphate diphosphotransferase (MNXR55861_i), EC 2.7.6.1
   H(+) + AMP + 5-phosphoribosyl diphosphate ⇌ ATP + D-ribose 5-phosphate  (intracellular)
   Genes: Btus_0070
   KEGG R01049

58. D-Ribose 1,5-phosphomutase (MNXR55844_i), EC 5.4.2.2, 5.4.2.7
   alpha-D-ribose 1-phosphate(2-) ⇌ D-ribose 5-phosphate  (intracellular)
   Genes: Btus_1325 or Btus_1356
   KEGG R01057

59. ADP-ribose ribophosphohydrolase (MNXR54983_i), EC 3.6.1.-, 3.6.1.13, 3.6.1.21, 3.6.1.53
   H2O + ADP-D-ribose ⇌ 2 H(+) + AMP + D-ribose 5-phosphate  (intracellular)
   Genes: Btus_1317
   KEGG R01054

60. 1-(5-Phosphoribosyl)-5-amino-4-carboxyimidazole:L-aspartate ligase (ADP-forming) (MNXR4425_i), EC 6.3.2.6
   H(+) + (2S)-2-[5-amino-1-(5-O-phosphonato-beta-D-ribosyl)imidazole-4-carboxamido]succinate + ADP + phosphate ⇌ ATP + L-aspartate(1-) + 5-amino-1-(5-phosphonato-D-ribosyl)imidazole-4-carboxylate  (intracellular)
   Genes: Btus_0815
   KEGG R04591

61. 5-carboxyamino-1-(5-phospho-D-ribosyl)imidazole carboxymutase (MNXR591_i), EC 5.4.99.18
   5-amino-1-(5-phosphonato-D-ribosyl)imidazole-4-carboxylate ⇌ 5-carboxylatoamino-1-(5-O-phosphonato-D-ribosyl)imidazole(3-)  (intracellular)
   Genes: Btus_0813
   KEGG R07405

62. ATP:ADP phosphatransferase (MNXR883_i), EC 2.4.2.12, 2.7.4.6, 3.6.4.10
   ATP + ADP ⇌ ATP + ADP  (intracellular)
   Genes: Btus_1753 or Btus_2430
   KEGG R00124

63. ATP:AMP phosphotransferase (MNXR479_i), EC 2.7.4.3
   AMP + ATP ⇌ 2 ADP  (intracellular)
   Genes: Btus_0174
   KEGG R00127

64. ATP:IDP phosphotransferase (MNXR55766_i), EC 2.7.4.6
   H(+) + ATP + IDP ⇌ ITP(3-) + ADP  (intracellular)
   Genes: Btus_1753
   KEGG R00722

65. Adenosine:phosphate alpha-D-ribosyltransferase (MNXR4522_i), EC 2.4.2.1, 2.4.2.28
   adenosine + phosphate ⇌ adenine + alpha-D-ribose 1-phosphate(2-)  (intracellular)
   Genes: Btus_1326
   KEGG R01561

66. Deoxyadenosine:orthophosphate ribosyltransferase (MNXR4523_i), EC 2.4.2.1, 2.4.2.4
   adenine + 2-deoxy-alpha-D-ribose 1-phosphate(2-) ⇌ 2'-deoxyadenosine + phosphate  (intracellular)
   Genes: Btus_1326
   KEGG R02557

67. Adenosine ribohydrolase (MNXR56080_i), EC 3.2.2.1, 3.2.2.7, 3.2.2.8
   H2O + adenosine ⇌ adenine + beta-D-ribose  (intracellular)
   Genes: Btus_1326
   KEGG R01245

68. Xanthosine:orthophosphate ribosyltransferase (MNXR4528_i), EC 2.4.2.-, 2.4.2.1
   9H-xanthine + alpha-D-ribose 1-phosphate(2-) ⇌ xanthosine + phosphate  (intracellular)
   Genes: Btus_1326
   KEGG R02297

69. guanosine:phosphate alpha-D-ribosyltransferase (MNXR4524_i), EC 2.4.2.1, 2.4.2.15
   guanine + alpha-D-ribose 1-phosphate(2-) ⇌ guanosine + phosphate  (intracellular)
   Genes: Btus_1326
   KEGG R02147

70. Deoxyguanosine:orthophosphate ribosyltransferase (MNXR4525_i), EC 2.4.2.1, 2.4.2.4
   guanine + 2-deoxy-alpha-D-ribose 1-phosphate(2-) ⇌ 2'-deoxyguanosine + phosphate  (intracellular)
   Genes: Btus_1326
   KEGG R01969

71. guanosine 3'-diphosphate 5'-triphosphate 5'-phosphohydrolase (MNXR55609_i), EC 3.6.1.11, 3.6.1.40
   2 H(+) + guanosine 3',5'-bis(diphosphate) + phosphate ⇌ H(+) + guanosine 3'-diphosphate 5'-triphosphate + H2O  (intracellular)
   Genes: Btus_0954
   KEGG R03409

72. ATP:GTP 3'-diphosphotransferase (MNXR55610_i), EC 2.7.6.5
   H(+) + AMP + guanosine 3'-diphosphate 5'-triphosphate ⇌ ATP + GTP  (intracellular)
   Genes: Btus_0401 or Btus_0995
   KEGG R00429

73. ATP:dIDP phosphotransferase (MNXR55758_i), EC 2.7.4.6
   dIDP + ATP ⇌ dITP + ADP  (intracellular)
   Genes: Btus_1753
   KEGG R03530

Genes: Btus_2430, Btus_1753, Btus_0070, Btus_1325, Btus_1356, Btus_0448, Btus_1062, Btus_2022, Btus_0819, Btus_0823, Btus_0821, Btus_0822, Btus_0820, Btus_0814, Btus_0815, Btus_1547, Btus_0145, Btus_0146, Btus_0182, Btus_1418, Btus_3272, Btus_0003, Btus_0035, Btus_0046, Btus_0622, Btus_1217, Btus_1536, Btus_2426, Btus_2437, Btus_0174, Btus_3298, Btus_0994, Btus_2009, Btus_1326, Btus_1999, Btus_0009, Btus_0263, Btus_0096, Btus_1417, Btus_2024, Btus_2019, Btus_2192, Btus_2018, Btus_0954, Btus_0401, Btus_0995, Btus_0195, Btus_0816, Btus_0817, Btus_0818, Btus_0079, Btus_0641, Btus_1317, Btus_0813, Btus_2020